One subsystem of output_orthofinder_from_HS (PaulineGHG/aucomana), a genome-scale metabolic model of an organism or community that the file does not name: 3 reactions and 4 genes.

1. aspartate-semialdehyde dehydrogenase
   NADP+ + L-aspartate 4-semialdehyde + phosphate <-> L-aspartyl-4-phosphate + NADPH + H+  (cytosol)
   Genes: EC042_3700

2. aspartokinase/homoserine dehydrogenase II
   L-aspartate + ATP -> L-aspartyl-4-phosphate + ADP  (cytosol)
   Genes: (EC042_4314) or (EC042_4393) or (EC042_0001)

3. aspartokinase/homoserine dehydrogenase II
   L-aspartate 4-semialdehyde + NAD(P)H + H+ -> L-homoserine + NAD(P)+  (cytosol)
   Genes: (EC042_4314) or (EC042_0001)

Subsystem: L-homoserine biosynthesis